# Nucleotide metabolism - Malassezia japonica
KEGG pathway mjp01232
Organism: Malassezia japonica (Eukaryotes > Fungi > Basidiomycetes > Malasseziomycetes)
Derived from the reference map by orthology, which does not show that the pathway is active here.
Only part of this genome's gene assignments is listed here.
Class: Pathway map

## Reactions
- IMP => Inosine. IMP + H2O <=> Inosine + Orthophosphate (R01126, EC 3.1.3.5). Catalysed by 5'-nucleotidase: MJAP1_003182 (85226833).
- AMP => Adenosine. AMP + H2O <=> Adenosine + Orthophosphate (R00183, EC 3.1.3.5). Catalysed by 5'-nucleotidase: MJAP1_003182.
- Xanthosine 5'-phosphate => GMP. ATP + Xanthosine 5'-phosphate + Ammonia <=> AMP + Diphosphate + GMP (R01230, EC 6.3.5.2). Catalysed by GMP synthase (glutamine-hydrolysing): GUA1 (85226817).
- Xanthosine 5'-phosphate => GMP. ATP + Xanthosine 5'-phosphate + L-Glutamine + H2O <=> AMP + Diphosphate + GMP + L-Glutamate (R01231, EC 6.3.5.2). Catalysed by GMP synthase (glutamine-hydrolysing): GUA1.
- GMP => Guanosine. GMP + H2O <=> Guanosine + Orthophosphate (R01227, EC 3.1.3.5). Catalysed by 5'-nucleotidase: MJAP1_003182.
- dGMP => Deoxyguanosine. dGMP + H2O <=> Deoxyguanosine + Orthophosphate (R01968, EC 3.1.3.5). Catalysed by 5'-nucleotidase: MJAP1_003182.
- UMP => Uridine. UMP + H2O <=> Uridine + Orthophosphate (R00963, EC 3.1.3.5). Catalysed by 5'-nucleotidase: MJAP1_003182.
- Uridine => UMP. ATP + Uridine <=> ADP + UMP (R00964, EC 2.7.1.48). Catalysed by uridine kinase: URK1 (85224891).
- Uridine => UMP. GTP + Uridine <=> GDP + UMP (R00968, EC 2.7.1.48). Catalysed by uridine kinase: URK1.
- CMP => Cytidine. CMP + H2O <=> Cytidine + Orthophosphate (R00511, EC 3.1.3.5). Catalysed by 5'-nucleotidase: MJAP1_003182.
- Cytidine => CMP. ATP + Cytidine <=> ADP + CMP (R00513, EC 2.7.1.48). Catalysed by uridine kinase: URK1.
- Cytidine => CMP. GTP + Cytidine <=> GDP + CMP (R00517, EC 2.7.1.48). Catalysed by uridine kinase: URK1.
- dUMP => Deoxyuridine. dUMP + H2O <=> Deoxyuridine + Orthophosphate (R02102, EC 3.1.3.5). Catalysed by 5'-nucleotidase: MJAP1_003182.
- dCMP => Deoxycytidine. dCMP + H2O <=> Deoxycytidine + Orthophosphate (R01664, EC 3.1.3.5). Catalysed by 5'-nucleotidase: MJAP1_003182.
- dTMP => Thymidine. dTMP + H2O <=> Thymidine + Orthophosphate (R01569, EC 3.1.3.5). Catalysed by 5'-nucleotidase: MJAP1_003182.
- Adenosine <=> AMP. ATP + Adenosine <=> ADP + AMP (R00185, EC 2.7.1.20). Catalysed by adenosine kinase: ADO1 (85227065).
- Xanthosine 5'-phosphate => Xanthosine. Xanthosine 5'-phosphate + H2O <=> Xanthosine + Orthophosphate (R02719, EC 3.1.3.5). Catalysed by 5'-nucleotidase: MJAP1_003182.
- 2'-Deoxyinosine 5'-phosphate => Deoxyinosine. 2'-Deoxyinosine 5'-phosphate + H2O <=> Deoxyinosine + Orthophosphate (R12958, EC 3.1.3.5). Catalysed by 5'-nucleotidase: MJAP1_003182.
- dAMP => Deoxyadenosine. dAMP + H2O <=> Deoxyadenosine + Orthophosphate (R02088, EC 3.1.3.5). Catalysed by 5'-nucleotidase: MJAP1_003182.
